Transport, peroxisomal in an organism that the file does not name
Subsystem of OptFlux repository model recon2, a genome-scale metabolic model of an organism that the file does not name. It holds 100 reactions.

1. lipid, flip-flop intracellular transport (T_R_DHCHOLESTANATEtm)
   3alpha,7alpha-Dihydroxy-5beta-cholestanate [mitochondrion] <=> 3alpha,7alpha-Dihydroxy-5beta-cholestanate [peroxisome]

2. glycolate transport into peroxisome (T_R_GLYCLTtp)
   glycolate [cytoplasm] => glycolate [peroxisome]

3. Postulated transport reaction (T_R_r1292)
   Propanoyl-CoA [cytoplasm] <=> Propanoyl-CoA [peroxisome]

4. hydroxypyruate transport, peroxisomal (T_R_HPYRtp)
   3-hydroxypyruvate [cytoplasm] <=> 3-hydroxypyruvate [peroxisome]

5. D-aspartate transport, peroxisomal (T_R_ASPDxt)
   D-aspartate(1-) [peroxisome] <=> D-aspartate(1-) [cytoplasm]

6. O2  transport, peroxisomal (T_R_O2tp)
   O2 [cytoplasm] <=> O2 [peroxisome]

7. urate export from peroxisome (T_R_URATEtx)
   Urate [peroxisome] => Urate [cytoplasm]

8. ammonia peroxisomal transport (T_R_NH4tp)
   Ammonium [cytoplasm] <=> Ammonium [peroxisome]

9. fatty acid intracellular transport (T_R_ARACHDCOAtx)
   arachidonoyl-CoA(4-) [cytoplasm] <=> arachidonoyl-CoA(4-) [peroxisome]

10. fatty acid intracellular transport (T_R_HEXCCOAtx)
   Hexacosanoyl-CoA (n-C26:0CoA) [cytoplasm] <=> Hexacosanoyl-CoA (n-C26:0CoA) [peroxisome]

11. Active transport (T_R_r1148)
   isocitrate(3-) [peroxisome] + 2-Oxoglutarate [cytoplasm] <=> Isocitrate [cytoplasm] + 2-oxoglutarate(2-) [peroxisome]

12. AKG transporter, peroxisome (T_R_AKGtp)
   2-Oxoglutarate [cytoplasm] <=> 2-oxoglutarate(2-) [peroxisome]

13. Mitochondrial Carrier (MC) TCDB:2.A.29.7.2 (T_R_r1147)
   2-Oxoglutarate [cytoplasm] + Isocitrate [mitochondrion] <=> Isocitrate [cytoplasm] + 2-Oxoglutarate [mitochondrion]

14. Phosphate transporter, peroxisome (T_R_PItx)
   phosphate [cytoplasm] <=> phosphate [peroxisome]

15. glyoxylate transport, peroxisomal (T_R_GLXtp)
   glyoxylate [cytoplasm] <=> glyoxylate [peroxisome]

16. oxalate transport out of peroxisome (T_R_OXAtp)
   oxalate(2-) [peroxisome] => oxalate(2-) [cytoplasm]

17. superoxide anion transport via diffusion (peroxisome) (T_R_O2Stx)
   superoxide [cytoplasm] <=> superoxide [peroxisome]

18. glycine passive transport to peroxisome (T_R_GLYtp)
   Glycine [cytoplasm] <=> glycine [peroxisome]

19. Postulated transport reaction (T_R_r1019)
   chenodeoxycholoyl-CoA(4-) [peroxisome] <=> chenodeoxycholoyl-CoA(4-) [cytoplasm]

20. Postulated transport reaction (T_R_r1014)
   (25R)-3alpha,7alpha,12alpha-trihydroxy-5beta-cholestan-26-oyl-CoA(4-) [endoplasmic reticulum] + ATP(4-) [endoplasmic reticulum] + H2O [endoplasmic reticulum] => 2 H+ [endoplasmic reticulum] + ADP(3-) [endoplasmic reticulum] + phosphate [endoplasmic reticulum] + (25R)-3alpha,7alpha,12alpha-trihydroxy-5beta-cholestan-26-oyl-CoA(4-) [peroxisome]

21. Postulated transport reaction (T_R_r1012)
   ATP(4-) [endoplasmic reticulum] + 3alpha,7alpha-Dihydroxy-5beta-cholestanoyl-CoA [endoplasmic reticulum] + H2O [endoplasmic reticulum] => 2 H+ [endoplasmic reticulum] + 3alpha,7alpha-Dihydroxy-5beta-cholestanoyl-CoA [peroxisome] + ADP(3-) [endoplasmic reticulum] + phosphate [endoplasmic reticulum]

22. succinate transporter, peroxisome (T_R_SUCCtp)
   Succinate [cytoplasm] <=> Succinate [peroxisome]

23. fatty acid intracellular transport (T_R_OCCOAtx)
   Octanoyl-CoA (n-C8:0CoA) [cytoplasm] <=> Octanoyl-CoA (n-C8:0CoA) [peroxisome]

24. ATP transporter, peroxisomal (T_R_ATPtx)
   H+ [cytoplasm] + ATP(4-) [cytoplasm] <=> ATP(4-) [peroxisome]

25. alkyl glycerol phosphate transport (T_R_AGPex)
   1-alkyldihydroxyacetone phosphate [cytoplasm] <=> 1-alkyldihydroxyacetone phosphate [peroxisome]

26. NADPH transporter, peroxisome (T_R_NADPHtxu)
   NADPH [cytoplasm] => NADPH [peroxisome]

27. hypoxanthine diffusion in peroxisome (T_R_HXANtx)
   Hypoxanthine [cytoplasm] => Hypoxanthine [peroxisome]

28. pristcoa peroxisomal transport (T_R_PRISTCOAtx)
   pristanoyl coa [peroxisome] <=> pristanoyl coa [cytoplasm]

29. NAD transporter, peroxisome (T_R_NADtpu)
   NADH [peroxisome] => NADH [cytoplasm]

30. L-serine transport, peroxisomal (T_R_SERtp)
   L-serine [cytoplasm] <=> L-serine [peroxisome]

31. H2O transport, peroxisomal (T_R_H2Otp)
   H2O [cytoplasm] <=> H2O [peroxisome]

32. fatty acid intracellular transport (T_R_STCOAtx)
   Stearoyl-CoA (n-C18:0CoA) [cytoplasm] <=> Stearoyl-CoA (n-C18:0CoA) [peroxisome]

33. bile acid intracellular transport (T_R_TDCHOLAtx)
   taurochenodeoxycholic acid [peroxisome] <=> taurochenodeoxycholic acid [cytoplasm]

34. bile acid intracellular transport (T_R_GCHOLAtx)
   glycocholic acid [peroxisome] <=> glycocholic acid [cytoplasm]

35. fatty acid intracellular transport (T_R_DCSPTN1COAtx)
   docosa-4,7,10,13,16-pentaenoyl coenzyme A [cytoplasm] <=> docosa-4,7,10,13,16-pentaenoyl coenzyme A [peroxisome]

36. Transport reaction for malate (T_R_MAL_Ltx)
   (S)-malate(2-) [peroxisome] <=> (S)-malate(2-) [cytoplasm]

37. Major Facilitator(MFS) TCDB:2.A.1.13.1 (T_R_r2516)
   H+ [peroxisome] + (S)-lactate [peroxisome] <=> H+ [cytoplasm] + (S)-lactate [cytoplasm]

38. formyl coa transport (T_R_FORMCOAtx)
   formyl-CoA(4-) [peroxisome] <=> formyl-CoA(4-) [cytoplasm]

39. fatty acid intracellular transport (T_R_PMTCOAtx)
   Palmitoyl-CoA (n-C16:0CoA) [cytoplasm] <=> Palmitoyl-CoA (n-C16:0CoA) [peroxisome]

40. MCT 1 Transport reaction (T_R_r0954)
   (R)-mevalonate [cytoplasm] <=> (R)-mevalonate [peroxisome]

41. Neurotransmitter:Sodium Symporter (NSS) TCDB:2.A.22.3.3 (T_R_r0934)
   Taurine [cytoplasm] => taurine [peroxisome]

42. bile acid intracellular transport (T_R_DGCHOLtx)
   glycochenodeoxycholic acid [peroxisome] <=> glycochenodeoxycholic acid [cytoplasm]

43. acetoacetate intracellular transport unknown mechanism (T_R_ACACtx)
   acetoacetate [cytoplasm] <=> acetoacetate [peroxisome]

44. FADH2 transporter, peroxisomal (T_R_FADH2tx)
   FADH2(2-) [cytoplasm] <=> FADH2(2-) [peroxisome]

45. NADH transporter, peroxisome (T_R_NADHtpu)
   NADH [cytoplasm] => NADH [peroxisome]

46. lipid, flip-flop intracellular transport (T_R_THCHOLSTOICtm)
   3alpha,7alpha,12alpha-Trihydroxy-5beta-cholestanoate [mitochondrion] <=> 3alpha,7alpha,12alpha-Trihydroxy-5beta-cholestanoate [peroxisome]

47. sodium transport via diffusion (perioxisome) (T_R_NAtx)
   Sodium [cytoplasm] <=> sodium(1+) [peroxisome]

48. pristanal peroxisomal transport (T_R_PRISTANALtx)
   Pristanal c [peroxisome] <=> Pristanal c [cytoplasm]

49. Postulated transport reaction (T_R_r0988)
   lanosterol [endoplasmic reticulum] => lanosterol [peroxisome]

50. Postulated transport reaction (T_R_r0990)
   choloyl-CoA(4-) [peroxisome] <=> choloyl-CoA(4-) [cytoplasm]

51. acetaldehyde peroxisomal diffusion (T_R_ACALDtx)
   acetaldehyde [peroxisome] <=> acetaldehyde [cytoplasm]

52. coenzyme A transport, peroxisomal (T_R_COAtp)
   CoA [cytoplasm] <=> CoA [peroxisome]

53. 2,3,4,5-Tetrahydropyridine-2-carboxylate transport, peroxisomal (T_R_THP2Ctp)
   1-piperideine-6-carboxylate [cytoplasm] <=> 1-piperideine-6-carboxylate [peroxisome]

54. fatty acid intracellular transport (T_R_LGNCCOAtx)
   lignocericyl coenzyme A [cytoplasm] <=> lignocericyl coenzyme A [peroxisome]

55. fatty acid intracellular transport (T_R_C226COAtx)
   cervonyl coenzyme A [cytoplasm] <=> cervonyl coenzyme A [peroxisome]

56. Diphosphate transporter, peroxisome (T_R_PPItx)
   Diphosphate [cytoplasm] <=> Diphosphate [peroxisome]

57. ethanol reversible peroxisomal transport (T_R_ETOHtx)
   ethanol [cytoplasm] <=> ethanol [peroxisome]

58. ADP transporter, peroxisomal (T_R_ADPtx)
   ADP [cytoplasm] <=> 3 H+ [peroxisome] + ADP(3-) [peroxisome]

59. hydrogen peroxide peroxisomal transport via diffusion (T_R_H2O2tp)
   Hydrogen peroxide [cytoplasm] <=> Hydrogen peroxide [peroxisome]

60. fatty acid intracellular transport (T_R_TETHEX3COAtx)
   tetracosahexaenoyl coenzyme A [cytoplasm] <=> tetracosahexaenoyl coenzyme A [peroxisome]

61. fatty acid intracellular transport (T_R_ARACHCOAtx)
   arachidyl coenzyme A [cytoplasm] <=> arachidyl coenzyme A [peroxisome]

62. fatty acid intracellular transport (T_R_TMNDNCCOAtx)
   timnodonyl coenzyme A [cytoplasm] <=> timnodonyl coenzyme A [peroxisome]

63. fatty acid intracellular transport (T_R_CLPNDCOAtx)
   clupanodonyl CoA [cytoplasm] <=> clupanodonyl CoA [peroxisome]

64. fatty acid intracellular transport (T_R_ODECOAtx)
   Octadecenoyl-CoA (n-C18:1CoA) [cytoplasm] <=> oleoyl-CoA(4-) [peroxisome]

65. bile acid intracellular transport (T_R_TCHOLAtx)
   taurocholic acid [peroxisome] <=> taurocholic acid [cytoplasm]

66. lipid, flip-flop intracellular transport (T_R_FRDPtc)
   farnesyl pyrophosphate(3-) [peroxisome] <=> Farnesyl diphosphate [cytoplasm]

67. lipid, flip-flop intracellular transport (T_R_FRDPtr)
   farnesyl pyrophosphate(3-) [peroxisome] <=> Farnesyl diphosphate [endoplasmic reticulum]

68. Sarcosine transport (peroxisomal) (T_R_SARCStp)
   Sarcosine [cytoplasm] => sarcosine [peroxisome]

69. fatty acid intracellular transport (T_R_NRVNCCOAtx)
   nervonyl coenzyme A [cytoplasm] <=> nervonyl coenzyme A [peroxisome]

70. L-lysine transport, peroxisomal (irreversible) (T_R_LYStip)
   L-lysinium(1+) [cytoplasm] => L-lysinium(1+) [peroxisome]

71. CO2 peroxisomal transport (T_R_CO2tp)
   CO2 [cytoplasm] <=> CO2 [peroxisome]

72. hdd2coa intracellular transport (T_R_HDD2COAtx)
   trans-Hexadec-2-enoyl-CoA [cytoplasm] <=> (E)-hexadec-2-enoyl-CoA(4-) [peroxisome]

73. intracellular transport (peroxisome) (T_R_ADHAPtx)
   acyl-dihydroxyacetone phosphate [cytoplasm] <=> acyl-dihydroxyacetone phosphate [peroxisome]

74. fatty acid intracellular transport (T_R_TETPENT6COAtx)
   tetracosapentaenoyl coenzyme A, n-6 [cytoplasm] <=> tetracosapentaenoyl coenzyme A, n-6 [peroxisome]

75. fatty acid intracellular transport (T_R_Rtotaltp)
   R total [cytoplasm] <=> R total [peroxisome]

76. carnitine transport peroxisome to mitochondria (T_R_CRNtx)
   4,8-dimethylnonanoyl carnitine [peroxisome] <=> 4,8 dimethylnonanoyl carnitine [mitochondrion]

77. Lactate transport (T_R_LACLt)
   (S)-lactate [peroxisome] => (S)-lactate [cytoplasm]

78. fatty acid intracellular transport (T_R_ADRNCOAtx)
   adrenyl coenzyme A [cytoplasm] <=> adrenyl coenzyme A [peroxisome]

79. Hydroxymethylglutaryl-CoA reversible peroxisomal transport (T_R_HMGCOAtx)
   (3S)-3-hydroxy-3-methylglutaryl-CoA(5-) [cytoplasm] <=> (3S)-3-hydroxy-3-methylglutaryl-CoA(5-) [peroxisome]

80. Free diffusion (T_R_r1428)
   Dihydroxyacetone phosphate [cytoplasm] <=> Dihydroxyacetone phosphate [peroxisome]

81. prist peroxisomal transport (T_R_PRISTtx)
   pristanic acid [peroxisome] <=> pristanic acid [cytoplasm]

82. xanthine diffusion in peroxisome (T_R_XANtx)
   Xanthine [cytoplasm] => Xanthine [peroxisome]

83. FAD transporter, peroxisomal (T_R_FADtx)
   FAD [cytoplasm] <=> FAD [peroxisome]

84. AMP transporter, peroxisome (T_R_AMPtp)
   AMP [cytoplasm] <=> AMP [peroxisome]

85. fatty acid intracellular transport (T_R_TETPENT3COAtx)
   tetracosapentaenoyl coenzyme A, n-3 [cytoplasm] <=> tetracosapentaenoyl coenzyme A, n-3 [peroxisome]

86. NADP transporter, peroxisome (T_R_NADPtxu)
   NADP+ [peroxisome] => NADP+ [cytoplasm]

87. Isopentenyl diphosphate transport (peroxisome) (T_R_IPDPtx)
   isopentenyl diphosphate(3-) [peroxisome] <=> Isopentenyl diphosphate [cytoplasm]

88. H transporter, peroxisome (T_R_Htx)
   H+ [cytoplasm] <=> H+ [peroxisome]

89. transport of NAD into peroxisome (T_R_NADtx)
   NAD+ [cytoplasm] <=> NAD+ [peroxisome]

90. fatty acid intracellular transport (T_R_TETTET6COAtx)
   tetracosatetraenoyl coenzyme A [cytoplasm] <=> tetracosatetraenoyl coenzyme A [peroxisome]

91. Facilitated diffusion (T_R_r1007)
   L-Carnitine [cytoplasm] + C20:4 carnitine [endoplasmic reticulum] <=> C20:4 carnitine [cytoplasm] + (R)-carnitine [endoplasmic reticulum]

92. Facilitated diffusion (T_R_r1006)
   Malonyl-Carnitin [cytoplasm] + L-Carnitine [peroxisome] => Malonyl-Carnitin [peroxisome] + L-Carnitine [cytoplasm]

93. Facilitated diffusion (T_R_r1003)
   linoleic-Carnitine [peroxisome] + L-Carnitine [cytoplasm] => linoleic-Carnitine [cytoplasm] + L-Carnitine [peroxisome]

94. Facilitated diffusion (T_R_r0999)
   L-palmitoylcarnitine [peroxisome] + L-Carnitine [cytoplasm] <=> L-palmitoylcarnitine [cytoplasm] + L-Carnitine [peroxisome]

95. reversible transport of  L-Carnitine in peroxisome (T_R_CRNrtx)
   L-Carnitine [cytoplasm] <=> L-Carnitine [peroxisome]

96. COT Facilitated diffusion (T_R_r0997)
   L-Carnitine [cytoplasm] + L-Octanoylcarnitine [peroxisome] => L-Octanoylcarnitine [cytoplasm] + L-Carnitine [peroxisome]

97. carnitine-acetylcarnitine carrier, peroxisomal (T_R_CRNCARtp)
   O-acetylcarnitine [peroxisome] + L-Carnitine [cytoplasm] => L-Carnitine [peroxisome] + O-acetylcarnitine [cytoplasm]

98. carnitine-propcarnitine carrier, peroxisomal (T_R_CRNCAR3tp)
   L-Carnitine [cytoplasm] + propionyl-carnitine [peroxisome] => propionyl-carnitine [cytoplasm] + L-Carnitine [peroxisome]

99. Free diffusion (T_R_r1429)
   Glycerol 3-phosphate [cytoplasm] <=> Glycerol 3-phosphate [peroxisome]

100. Glycerol phopshate exit into cytosol (T_R_GLY3Pt)
   Glycerol 3-phosphate [peroxisome] => Glycerol 3-phosphate [cytoplasm]